Unassigned in Pseudomonas aeruginosa LCT PA102
Subsystem of AGORA2 Pseudomonas aeruginosa LCT PA102, a genome-scale metabolic model of Pseudomonas aeruginosa LCT PA102, version 2.01. It holds 5 reactions and 9 genes.
Reactions are grouped by the subsystem they have in other AGORA2 strains.

1. Propanoate:CoA ligase (AMP-forming) irreversible
   ATP + H+ + Propionate -> Propinol adenylate + Diphosphate  (cytoplasm)
   Genes: WP_016852165.1 or WP_003110260.1 or W7O_RS0112235 or W7O_RS0107780

2. Propinol Adenylate:Coa Ligase (AMP-Forming) Ec:6.2.1.17 Ec:6.2.1.1
   Propinol adenylate + CoA <-> AMP + H+ + Propanoyl-CoA  (cytoplasm)
   Genes: W7O_RS0107780 or WP_003110260.1 or W7O_RS0112235 or WP_016852165.1

3. ATP:(R)-Glycerate 3-Phosphotransferase Ec:2.7.1.31
   ATP + D-glycerate -> 3-Phospho-D-glycerate + ADP + H+  (cytoplasm)
   Genes: W7O_RS0105105 or W7O_RS0106955 or W7O_RS0116320

4. Isocitrate:NADP+ Oxidoreductase (Decarboxylating) Ec:1.1.1.42
   Isocitrate + NADP+ <-> oxalatosuccinate(3-) + H+ + NADPH  (cytoplasm)
   Genes: W7O_RS0128640 or W7O_RS0128635

5. Oxalosuccinate:NADP+ Oxidoreductase (Decarboxylating) Ec:1.1.1.42
   oxalatosuccinate(3-) + H+ -> 2-Oxoglutarate + CO2  (cytoplasm)
   Genes: W7O_RS0128640 or W7O_RS0128635

Genes: W7O_RS0128640, W7O_RS0128635, W7O_RS0107780, WP_003110260.1, W7O_RS0112235, WP_016852165.1, W7O_RS0105105, W7O_RS0106955, W7O_RS0116320